One subsystem of P1_B3 (Mvgnu/glyclact), a genome-scale metabolic model of an organism or community that the file does not name: 4 reactions and 3 genes.
The model file names no subsystems; reactions are grouped by the subsystem or pathway that their identifiers have in BiGG, VMH, KEGG or MetaCyc, so a group may be only a fragment of its pathway.

1. Formaldehyde extrusion  pp
   Formaldehyde [cytosol] + H+ [periplasm] => Formaldehyde [periplasm] + H+ [cytosol]
   Genes: BBFJKGGH_00169 or BBFJKGGH_04541

2. Indole 3 acetic acid export  periplasm
   H+ [periplasm] + Indole 3 acetate [cytosol] => H+ [cytosol] + Indole 3 acetate [periplasm]

3. Toluene  transport out via proton antiport  cytosolperiplasm
   H+ [periplasm] + Toluene [cytosol] => H+ [cytosol] + Toluene [periplasm]
   Genes: BBFJKGGH_04684

4. Tetracycline Efflux  MSF
   H+ [periplasm] + Tetracycline [cytosol] => H+ [cytosol] + Tetracycline [periplasm]
   Genes: BBFJKGGH_04684

Genes: BBFJKGGH_00169, BBFJKGGH_04541, BBFJKGGH_04684

Subsystem: Transport, solvent extrusion